Vitamin A metabolism in Salmonella enterica subsp enterica serovar Agona str 61 O 08
Subsystem of AGORA2 Salmonella enterica subsp enterica serovar Agona str 61 O 08, a genome-scale metabolic model of Salmonella enterica subsp enterica serovar Agona str 61 O 08, version 2.01. It holds 4 reactions and 8 genes.

1. Retinol Dehydrogenase (All-Trans), EC 1.1.1.1, 1.1.1.105
   NAD+ + All-trans-Retinol ⇌ H+ + NADH + All-trans-Retinal  (cytosol)
   Genes: WP_000864936.1 or SA61_RS15565 or WP_000152567.1 or SA61_RS16475 or SA61_RS27040

2. Retinol Isomerase (11-Cis), EC 5.2.1.7
   All-trans-Retinol ⇌ 11-cis-retinol  (cytosol)
   Genes: WP_001216339.1

3. Long-Chain-Alcohol O-Fatty-Acyltransferase, EC 2.3.1.75, 2.3.1.76, 2.3.1.135
   Palmitoyl-CoA (n-C16:0CoA) + 11-cis-retinol ⇌ 11-Cis-Retinyl-Palmitate + CoA  (cytosol)
   Genes: SA61_RS09670 or WP_000086692.1

4. Acyl-CoA:retinol O-acyltransferase
   Acyl coenzyme A + All-trans-Retinol ⇌ Retinyl Ester + CoA + H+  (cytosol)
   Genes: SA61_RS09670 or WP_000086692.1